One subsystem of KBase model GCF_000967915.1, a genome-scale metabolic model of Acholeplasma brassicae: 80 reactions and 13 genes.
The model file names no subsystems; reactions are grouped by the subsystem or pathway that their identifiers have in BiGG, VMH, KEGG or MetaCyc, so a group may be only a fragment of its pathway.

- H2O + 1-Acyl-sn-glycero-3-phosphoethanolamine hexadec-9-enoyl <=> H+ + Glycerophosphoethanolamine + hexadecenoate in the cytosol. Lysophospholipase L1 (2-acylglycerophosphoethanolamine, n-C16:1) (periplasm) (EC 3.1.1.5), encoded by BN853_RS04605.
- H2O + 2-Acyl-sn-glycero-3-phosphoethanolamine dodecanoyl <=> H+ + Glycerophosphoethanolamine + ddca in the cytosol. Lysophospholipase L2 (2-acylglycerophosphoethanolamine, n-C12:0) (EC 3.1.1.5), encoded by BN853_RS04605.
- H2O + L-2-Lysophosphatidylethanolamine <=> H+ + Glycerophosphoethanolamine + octadecenoate in the cytosol. Lysophospholipase L1 (2-acylglycerophosphoethanolamine, n-C18:1) (periplasm) (EC 3.1.1.5), encoded by BN853_RS04605.
- H2O + 2-Acyl-sn-glycero-3-phosphoethanolamine (n-C16:0) <=> H+ + Palmitate + Glycerophosphoethanolamine in the cytosol. Lysophospholipase L2 (2-acylglycerophosphoethanolamine, n-C16:0) (EC 3.1.1.5), encoded by BN853_RS04605.
- H2O + 1-hexadecanoyl-sn-glycerol 3-phosphate <=> 2 H+ + Glycerol-3-phosphate + Palmitate in the cytosol. Lysophospholipase L1 (2-acylglycerophosphotidate, n-C16:0) (periplasm) (EC 3.1.1.5), encoded by BN853_RS04605.
- H2O + 2-dodecanoyl-sn-glycerol 3-phosphate <=> 2 H+ + Glycerol-3-phosphate + ddca in the cytosol. Lysophospholipase L2 (2-acylglycerophosphotidate, n-C12:0) (EC 3.1.1.5), encoded by BN853_RS04605.
- H2O + 1-dodecanoyl-sn-glycerol 3-phosphate <=> H+ + Glycerol-3-phosphate + ddca in the cytosol. Lysophospholipase L1 (2-acylglycerophosphotidate, n-C12:0) (periplasm) (EC 3.1.1.5), encoded by BN853_RS04605.
- H2O + 2-octadec-11-enoyl-sn-glycerol 3-phosphate <=> 2 H+ + Glycerol-3-phosphate + octadecenoate in the cytosol. Lysophospholipase L2 (2-acylglycerophosphotidate, n-C18:1) (EC 3.1.1.5), encoded by BN853_RS04605.
- H2O + Glycerophosphoglycerol <=> H+ + Glycerol-3-phosphate + Glycerol in the cytosol. Glycerophosphodiester phosphodiesterase (Glycerophosphoglycerol) (EC 3.1.4.46), encoded by BN853_RS03240 and BN853_RS02240 and BN853_RS05735 and BN853_RS02220 and BN853_RS06375.
- H2O + 1-octadec-11-enoyl-sn-glycerol 3-phosphate <=> 2 H+ + Glycerol-3-phosphate + octadecenoate in the cytosol. Lysophospholipase L1 (2-acylglycerophosphotidate, n-C18:1) (periplasm) (EC 3.1.1.5), encoded by BN853_RS04605.
- NADP + Glycerol-3-phosphate <=> NADPH + H+ + Glycerone-phosphate in the cytosol. sn-Glycerol-3-phosphate:NADP+ 2-oxidoreductase (EC 1.1.1.94), encoded by BN853_RS05075.
- NAD + Glycerol-3-phosphate <=> NADH + H+ + Glycerone-phosphate in the cytosol. sn-Glycerol-3-phosphate:NAD+ 2-oxidoreductase (EC 1.1.1.8, 1.1.1.94), encoded by BN853_RS05075.
- H+ + Glycerol-3-phosphate + Octadecanoyl-ACP => ACP + 1-octadecanoyl-sn-glycerol 3-phosphate in the cytosol. glycerol-3-phosphate acyltransferase (C18:0) (EC 2.3.1.15), encoded by BN853_RS01820 and BN853_RS04480.
- H2O + 1-octadecanoyl-sn-glycerol 3-phosphate <=> H+ + Glycerol-3-phosphate + ocdca in the cytosol. Lysophospholipase L1 (2-acylglycerophosphotidate, n-C18:0) (periplasm) (EC 3.1.1.5), encoded by BN853_RS04605.
- Glycerol-3-phosphate + CDP-1,2-dihexadecanoylglycerol <=> CMP + Phosphatidylglycerophosphate dihexadecanoyl in the cytosol. Phosphatidylglycerol synthase (n-C16:0) (EC 2.7.8.5), encoded by BN853_RS05160.
- Glycerol-3-phosphate + CDP-1,2-dioctadec-11-enoylglycerol <=> CMP + Phosphatidylglycerophosphate dioctadec-11-enoyl in the cytosol. Phosphatidylglycerol synthase (n-C18:1) (EC 2.7.8.5), encoded by BN853_RS05160.
- H2O + 2-octadecanoyl-sn-glycerol 3-phosphate <=> 2 H+ + Glycerol-3-phosphate + ocdca in the cytosol. Lysophospholipase L2 (2-acylglycerophosphotidate, n-C18:0) (EC 3.1.1.5), encoded by BN853_RS04605.
- H2O + 2-hexadec-9-enoyl-sn-glycerol 3-phosphate <=> 2 H+ + Glycerol-3-phosphate + hexadecenoate in the cytosol. Lysophospholipase L2 (2-acylglycerophosphotidate, n-C16:1) (EC 3.1.1.5), encoded by BN853_RS04605.
- Glycerol-3-phosphate + Dodecanoyl-ACP => ACP + 1-dodecanoyl-sn-glycerol 3-phosphate in the cytosol. glycerol-3-phosphate acyltransferase (C12:0) (EC 2.3.1.15), encoded by BN853_RS01820 and BN853_RS04480.
- H+ + Dodecanoyl-ACP + 1-dodecanoyl-sn-glycerol 3-phosphate => ACP + 1,2-didodecanoyl-sn-glycerol 3-phosphate in the cytosol. 1-tetradecanoyl-sn-glycerol 3-phosphate O-acyltransferase (n-C12:0) (EC 2.3.1.51), encoded by BN853_RS03985 and BN853_RS01710.
- CTP + 1,2-didodecanoyl-sn-glycerol 3-phosphate <=> PPi + H+ + CDP-1,2-didodecanoylglycerol in the cytosol. CDP-diacylglycerol synthetase (n-C12:0) (EC 2.7.7.41), encoded by BN853_RS06780.
- Glycerol-3-phosphate + CDP-1,2-didodecanoylglycerol <=> CMP + Phosphatidylglycerophosphate didodecanoyl in the cytosol. Phosphatidylglycerol synthase (n-C12:0) (EC 2.7.8.5), encoded by BN853_RS05160.
- Glycerol-3-phosphate + CDP-1,2-dioctadecanoylglycerol <=> CMP + Phosphatidylglycerophosphate dioctadecanoyl in the cytosol. Phosphatidylglycerol synthase (n-C18:0) (EC 2.7.8.5), encoded by BN853_RS05160.
- H2O + 2-hexadecanoyl-sn-glycerol 3-phosphate <=> 2 H+ + Glycerol-3-phosphate + Palmitate in the cytosol. Lysophospholipase L2 (2-acylglycerophosphotidate, n-C16:0) (EC 3.1.1.5), encoded by BN853_RS04605.
- Glycerol-3-phosphate + Myristoyl-ACP => ACP + 1-tetradecanoyl-sn-glycerol 3-phosphate in the cytosol. glycerol-3-phosphate acyltransferase (C14:0) (EC 2.3.1.15), encoded by BN853_RS01820 and BN853_RS04480.
- H+ + Myristoyl-ACP + 1-tetradecanoyl-sn-glycerol 3-phosphate => ACP + 1,2-ditetradecanoyl-sn-glycerol 3-phosphate in the cytosol. 1-tetradecanoyl-sn-glycerol 3-phosphate O-acyltransferase (n-C14:0) (EC 2.3.1.51), encoded by BN853_RS03985 and BN853_RS01710.
- CTP + 1,2-ditetradecanoyl-sn-glycerol 3-phosphate <=> PPi + H+ + CDP-1,2-ditetradecanoylglycerol in the cytosol. CDP-diacylglycerol synthetase (n-C14:0) (EC 2.7.7.41), encoded by BN853_RS06780.
- Glycerol-3-phosphate + CDP-1,2-ditetradecanoylglycerol <=> CMP + Phosphatidylglycerophosphate ditetradecanoyl in the cytosol. Phosphatidylglycerol synthase (n-C14:0) (EC 2.7.8.5), encoded by BN853_RS05160.
- H2O + 1-tetradecanoyl-sn-glycerol 3-phosphate <=> H+ + Glycerol-3-phosphate + Myristic acid in the cytosol. Lysophospholipase L1 (2-acylglycerophosphotidate, n-C14:0) (periplasm) (EC 3.1.1.5), encoded by BN853_RS04605.
- 2 H+ + Glycerol-3-phosphate + Octadecenoyl-ACP => ACP + 1-octadec-11-enoyl-sn-glycerol 3-phosphate in the cytosol. glycerol-3-phosphate acyltransferase (C18:1) (EC 2.3.1.15), encoded by BN853_RS01820 and BN853_RS04480.
- H+ + Octadecenoyl-ACP + 1-octadec-11-enoyl-sn-glycerol 3-phosphate => ACP + 1,2-dioctadec-11-enoyl-sn-glycerol 3-phosphate in the cytosol. 1-octadec-7-enoyl-sn-glycerol 3-phosphate O-acyltransferase (n-C18:1) (EC 2.3.1.51), encoded by BN853_RS03985 and BN853_RS01710.
- CTP + 1,2-dioctadec-11-enoyl-sn-glycerol 3-phosphate <=> PPi + H+ + CDP-1,2-dioctadec-11-enoylglycerol in the cytosol. CDP-diacylglycerol synthetase (n-C18:1) (EC 2.7.7.41), encoded by BN853_RS06780.
- Glycerol-3-phosphate + CDP-1,2-ditetradec-7-enoylglycerol <=> CMP + Phosphatidylglycerophosphate ditetradec-7-enoyl in the cytosol. Phosphatidylglycerol synthase (n-C14:1) (EC 2.7.8.5), encoded by BN853_RS05160.
- H2O + 2-tetradecanoyl-sn-glycerol 3-phosphate <=> 2 H+ + Glycerol-3-phosphate + Myristic acid in the cytosol. Lysophospholipase L2 (2-acylglycerophosphotidate, n-C14:0) (EC 3.1.1.5), encoded by BN853_RS04605.
- 2 H+ + Glycerol-3-phosphate + Tetradecenoyl-ACP => ACP + 1-tetradec-7-enoyl-sn-glycerol 3-phosphate in the cytosol. glycerol-3-phosphate acyltransferase (C14:1) (EC 2.3.1.15), encoded by BN853_RS01820 and BN853_RS04480.
- H2O + 1-tetradec-7-enoyl-sn-glycerol 3-phosphate => 2 H+ + Glycerol-3-phosphate + tetradecenoate in the cytosol. Lysophospholipase L1 (2-acylglycerophosphotidate, n-C14:1) (periplasm) (EC 3.1.1.5), encoded by BN853_RS04605.
- 2 H+ + Glycerol-3-phosphate + Hexadecenoyl-ACP => ACP + 1-hexadec-9-enoyl-sn-glycerol 3-phosphate in the cytosol. glycerol-3-phosphate acyltransferase (C16:1) (EC 2.3.1.15), encoded by BN853_RS01820 and BN853_RS04480.
- H+ + Hexadecenoyl-ACP + 1-hexadec-9-enoyl-sn-glycerol 3-phosphate => ACP + 1,2-dihexadec-9-enoyl-sn-glycerol 3-phosphate in the cytosol. 1-hexadec-7-enoyl-sn-glycerol 3-phosphate O-acyltransferase (n-C16:1) (EC 2.3.1.51), encoded by BN853_RS03985 and BN853_RS01710.
- CTP + 1,2-dihexadec-9-enoyl-sn-glycerol 3-phosphate <=> PPi + H+ + CDP-1,2-dihexadec-9-enoylglycerol in the cytosol. CDP-diacylglycerol synthetase (n-C16:1) (EC 2.7.7.41), encoded by BN853_RS06780.
- Glycerol-3-phosphate + CDP-1,2-dihexadec-9-enoylglycerol <=> CMP + Phosphatidylglycerophosphate dihexadec-9-enoyl in the cytosol. Phosphatidylglycerol synthase (n-C16:1) (EC 2.7.8.5), encoded by BN853_RS05160.
- H2O + 1-hexadec-9-enoyl-sn-glycerol 3-phosphate <=> 2 H+ + Glycerol-3-phosphate + hexadecenoate in the cytosol. Lysophospholipase L1 (2-acylglycerophosphotidate, n-C16:1) (periplasm) (EC 3.1.1.5), encoded by BN853_RS04605.
- 2 H+ + Glycerol-3-phosphate + Palmitoyl-ACP => ACP + 1-hexadecanoyl-sn-glycerol 3-phosphate in the cytosol. glycerol-3-phosphate acyltransferase (C16:0) (EC 2.3.1.15), encoded by BN853_RS01820 and BN853_RS04480.
- H+ + Palmitoyl-ACP + 1-hexadecanoyl-sn-glycerol 3-phosphate => ACP + 1,2-dihexadecanoyl-sn-glycerol 3-phosphate in the cytosol. 1-hexadecanoyl-sn-glycerol 3-phosphate O-acyltransferase (n-C16:0) (EC 2.3.1.51), encoded by BN853_RS03985 and BN853_RS01710.
- CTP + 1,2-dihexadecanoyl-sn-glycerol 3-phosphate <=> PPi + H+ + CDP-1,2-dihexadecanoylglycerol in the cytosol. CDP-diacylglycerol synthetase (n-C16:0) (EC 2.7.7.41), encoded by BN853_RS06780.
- CMP + 2 H+ + Glycerol-3-phosphate => H2O + CDPglycerol in the cytosol. CDPglycerol phosphoglycerohydrolase (EC 3.6.1.16), no gene assigned.
- H2O + 1-Acyl-sn-glycero-3-phosphoglycerol hexadec-9-enoyl <=> H+ + Glycerophosphoglycerol + hexadecenoate in the cytosol. Lysophospholipase L1 (2-acylglycerophosphoglycerol, n-C16:1) (periplasm) (EC 3.1.1.5), encoded by BN853_RS04605.
- H2O + 2-Acyl-sn-glycero-3-phosphoglycerol dodecanoyl <=> H+ + ddca + Glycerophosphoglycerol in the cytosol. Lysophospholipase L2 (2-acylglycerophosphoglycerol, n-C12:0) (EC 3.1.1.5), encoded by BN853_RS04605.
- H2O + 1-Acyl-sn-glycero-3-phosphoethanolamine dodecanoyl <=> H+ + Glycerophosphoethanolamine + ddca in the cytosol. Lysophospholipase L1 (2-acylglycerophosphoethanolamine, n-C12:0) (periplasm) (EC 3.1.1.5), encoded by BN853_RS04605.
- H2O + 2-Acyl-sn-glycero-3-phosphoethanolamine octadec-11-enoyl <=> H+ + Glycerophosphoethanolamine + octadecenoate in the cytosol. Lysophospholipase L2 (2-acylglycerophosphoethanolamine, n-C18:1) (EC 3.1.1.5), encoded by BN853_RS04605.
- H2O + 2-Acyl-sn-glycero-3-phosphoethanolamine tetradecanoyl <=> H+ + Glycerophosphoethanolamine + Myristic acid in the cytosol. Lysophospholipase L2 (2-acylglycerophosphoethanolamine, n-C14:0) (EC 3.1.1.5), encoded by BN853_RS04605.
- H2O + 2-Acyl-sn-glycero-3-phosphoethanolamine (n-C18:0) <=> H+ + Glycerophosphoethanolamine + ocdca in the cytosol. Lysophospholipase L2 (2-acylglycerophosphoethanolamine, n-C18:0) (EC 3.1.1.5), encoded by BN853_RS04605.
- H2O + 1-Acyl-sn-glycero-3-phosphoethanolamine tetradecanoyl <=> H+ + Glycerophosphoethanolamine + Myristic acid in the cytosol. Lysophospholipase L1 (2-acylglycerophosphoethanolamine, n-C14:0) (periplasm) (EC 3.1.1.5), encoded by BN853_RS04605.
- H2O + Glycerophosphoethanolamine => H+ + Glycerol-3-phosphate + Aminoethanol in the cytosol. sn-Glycero-3-phosphoethanolamine glycerophosphohydrolase (EC 3.1.4.2, 3.1.4.46), encoded by BN853_RS03240 and BN853_RS02240 and BN853_RS02220 and BN853_RS05735 and BN853_RS06375.
- H2O + 1-Acyl-sn-glycero-3-phosphoethanolamine hexadecanoyl <=> H+ + Palmitate + Glycerophosphoethanolamine in the cytosol. Lysophospholipase L1 (2-acylglycerophosphoethanolamine, n-C16:0) (periplasm) (EC 3.1.1.5), encoded by BN853_RS04605.
- H2O + 1-Acyl-sn-glycero-3-phosphoglycerol hexadecanoyl <=> H+ + Palmitate + Glycerophosphoglycerol in the cytosol. Lysophospholipase L1 (2-acylglycerophosphoglycerol, n-C16:0) (periplasm) (EC 3.1.1.5), encoded by BN853_RS04605.
- H2O + 2-Acyl-sn-glycero-3-phosphoglycerol hexadecanoyl <=> H+ + Palmitate + Glycerophosphoglycerol in the cytosol. Lysophospholipase L2 (2-acylglycerophosphoglycerol, n-C16:0) (EC 3.1.1.5), encoded by BN853_RS04605.
- H2O + 1-Acyl-sn-glycero-3-phosphoglycerol octadecanoyl <=> H+ + ocdca + Glycerophosphoglycerol in the cytosol. Lysophospholipase L1 (2-acylglycerophosphoglycerol, n-C18:0) (periplasm) (EC 3.1.1.5), encoded by BN853_RS04605.
- H2O + 2-Acyl-sn-glycero-3-phosphoglycerol octadecanoyl <=> H+ + ocdca + Glycerophosphoglycerol in the cytosol. Lysophospholipase L2 (2-acylglycerophosphoglycerol, n-C18:0) (EC 3.1.1.5), encoded by BN853_RS04605.
- H+ + ocdca + 1-Acyl-sn-glycero-3-phosphoglycerol octadecanoyl => H2O + Phosphatidylglycerol dioctadecanoyl in the cytosol. Phospholipase A2 (phosphatidylglycerol, n-C18:0) (periplasm) (EC 3.1.1.4), no gene assigned.
- H2O + 1-Acyl-sn-glycero-3-phosphoglycerol tetradec-7-enoyl <=> H+ + Glycerophosphoglycerol + tetradecenoate in the cytosol. Lysophospholipase L1 (2-acylglycerophosphoglycerol, n-C14:1) (periplasm) (EC 3.1.1.5), encoded by BN853_RS04605.
- H2O + 2-Acyl-sn-glycero-3-phosphoglycerol tetradecanoyl <=> H+ + Glycerophosphoglycerol + Myristic acid in the cytosol. Lysophospholipase L2 (2-acylglycerophosphoglycerol, n-C14:0) (EC 3.1.1.5), encoded by BN853_RS04605.
- H2O + 2-Acyl-sn-glycero-3-phosphoglycerol octadec-11-enoyl <=> H+ + Glycerophosphoglycerol + octadecenoate in the cytosol. Lysophospholipase L2 (2-acylglycerophosphoglycerol, n-C18:1) (EC 3.1.1.5), encoded by BN853_RS04605.
- H2O + 1-Acyl-sn-glycero-3-phosphoglycerol dodecanoyl <=> H+ + ddca + Glycerophosphoglycerol in the cytosol. Lysophospholipase L1 (2-acylglycerophosphoglycerol, n-C12:0) (periplasm) (EC 3.1.1.5), encoded by BN853_RS04605.
- H2O + 1-Acyl-sn-glycero-3-phosphoglycerol tetradecanoyl <=> H+ + Glycerophosphoglycerol + Myristic acid in the cytosol. Lysophospholipase L1 (2-acylglycerophosphoglycerol, n-C14:0) (periplasm) (EC 3.1.1.5), encoded by BN853_RS04605.
- H2O + 1-Acyl-sn-glycero-3-phosphoglycerol octadec-11-enoyl <=> H+ + Glycerophosphoglycerol + octadecenoate in the cytosol. Lysophospholipase L1 (2-acylglycerophosphoglycerol, n-C18:1) (periplasm) (EC 3.1.1.5), encoded by BN853_RS04605.
- H2O + 2-Acyl-sn-glycero-3-phosphoglycerol hexadec-9-enoyl <=> H+ + Glycerophosphoglycerol + hexadecenoate in the cytosol. Lysophospholipase L2 (2-acylglycerophosphoglycerol, n-C16:1) (EC 3.1.1.5), encoded by BN853_RS04605.
- H2O + 2-Acyl-sn-glycero-3-phosphoethanolamine hexadec-9-enoyl <=> H+ + Glycerophosphoethanolamine + hexadecenoate in the cytosol. Lysophospholipase L2 (2-acylglycerophosphoethanolamine, n-C16:1) (EC 3.1.1.5), encoded by BN853_RS04605.
- H2O + 1-Acyl-sn-glycero-3-phosphoethanolamine tetradec-7-enoyl <=> H+ + Glycerophosphoethanolamine + tetradecenoate in the cytosol. Lysophospholipase L1 (2-acylglycerophosphoethanolamine, n-C14:1) (periplasm) (EC 3.1.1.5), encoded by BN853_RS04605.
- H+ + Tetradecenoyl-ACP + 1-tetradec-7-enoyl-sn-glycerol 3-phosphate => ACP + 1,2-ditetradec-7-enoyl-sn-glycerol 3-phosphate in the cytosol. 1-tetradec-7-enoyl-sn-glycerol 3-phosphate O-acyltransferase (n-C14:1) (EC 2.3.1.51), encoded by BN853_RS03985 and BN853_RS01710.
- CTP + 1,2-ditetradec-7-enoyl-sn-glycerol 3-phosphate <=> PPi + H+ + CDP-1,2-ditetradec-7-enoylglycerol in the cytosol. CDP-diacylglycerol synthetase (n-C14:1) (EC 2.7.7.41), encoded by BN853_RS06780.
- 2 H+ + Octadecanoyl-ACP + 1-octadecanoyl-sn-glycerol 3-phosphate => ACP + 1,2-dioctadecanoyl-sn-glycerol 3-phosphate in the cytosol. 1-octadecanoyl-sn-glycerol 3-phosphate O-acyltransferase (n-C18:0) (EC 2.3.1.51), encoded by BN853_RS03985 and BN853_RS01710.
- CTP + 1,2-dioctadecanoyl-sn-glycerol 3-phosphate <=> PPi + H+ + CDP-1,2-dioctadecanoylglycerol in the cytosol. CDP-diacylglycerol synthetase (n-C18:0) (EC 2.7.7.41), encoded by BN853_RS06780.
- L-Serine + CDP-1,2-dioctadecanoylglycerol => CMP + 2 H+ + phosphatidylserine dioctadecanoyl in the cytosol. Phosphatidylserine syntase (n-C18:0) (EC 2.7.8.8), no gene assigned.
- 2 H+ + phosphatidylserine dioctadecanoyl => CO2 + phosphatidylethanolamine dioctadecanoyl in the cytosol. Phosphatidylserine decarboxylase (n-C18:0) (EC 4.1.1.65), no gene assigned.
- ADP + 1,2-dioctadecanoyl-sn-glycerol 3-phosphate => ATP + 1,2-Diacyl-sn-glycerol dioctadecanoyl in the cytosol. diacylglycerol kinase (n-C18:0) (EC 2.7.1.107), no gene assigned.
- H2O + Glycerophosphocholine => H+ + Glycerol-3-phosphate + Choline in the cytosol. sn-Glycero-3-phosphocholine glycerophosphohydrolase (EC 3.1.4.2, 3.1.4.46), encoded by BN853_RS03240 and BN853_RS02240 and BN853_RS05735 and BN853_RS02220 and BN853_RS06375.
- H2O + 2-Acyl-sn-glycero-3-phosphoglycerol tetradec-7-enoyl => H+ + Glycerophosphoglycerol + tetradecenoate in the cytosol. Lysophospholipase L2 (2-acylglycerophosphoglycerol, n-C14:1) (EC 3.1.1.5), encoded by BN853_RS04605.
- H2O + 2-Acyl-sn-glycero-3-phosphoethanolamine tetradec-7-enoyl => H+ + Glycerophosphoethanolamine + tetradecenoate in the cytosol. Lysophospholipase L2 (2-acylglycerophosphoethanolamine, n-C14:1) (EC 3.1.1.5), encoded by BN853_RS04605.
- H2O + H+ + L-2-Lysophosphatidylethanolamine => Glycerophosphoethanolamine + ocdca in the cytosol. Lysophospholipase L1 (2-acylglycerophosphoethanolamine, n-C18:0) (periplasm) (EC 3.1.1.5), encoded by BN853_RS04605.
- H2O + 2-tetradec-7-enoyl-sn-glycerol 3-phosphate => 2 H+ + Glycerol-3-phosphate + tetradecenoate in the cytosol. Lysophospholipase L2 (2-acylglycerophosphotidate, n-C14:1) (EC 3.1.1.5), encoded by BN853_RS04605.

Genes: BN853_RS04605, BN853_RS03985, BN853_RS01710, BN853_RS06780, BN853_RS03240, BN853_RS02240, BN853_RS05735, BN853_RS02220, BN853_RS06375, BN853_RS05075, BN853_RS01820, BN853_RS04480, BN853_RS05160

Subsystem: Glycerophospholipid metabolism